1906168.0 (lanl/friendlyNets): Arginine and proline metabolism
Organism: Candidatus Gastranaerophilales bacterium MH_37
13 reactions and 6 genes.
The model file names no subsystems; reactions are grouped by the subsystem or pathway that their identifiers have in BiGG, VMH, KEGG or MetaCyc, so a group may be only a fragment of its pathway.

reaction | equation | compartment | EC | gene rule | PMID
rxn00179_c0: ATP:L-glutamate 5-phosphotransferase | L-Glutamate + ATP -> L-Glutamyl 5-phosphate + ADP | cytosol | 2.7.2.11 | MCX4275623.1 | -
rxn02373_c0: L-glutamate-5-semialdehyde:NADP+ 5-oxidoreductase (phosphorylating) | NADPH + H+ + L-Glutamyl 5-phosphate -> L-Glutamate5-semialdehyde + NADP + Phosphate | cytosol | 1.2.1.41 | MCX4275622.1 | -
rxn02374_c0: L-glutamate 5-semialdehyde dehydratase (spontaneous) | L-Glutamate5-semialdehyde -> H2O + H+ + 1-Pyrroline-5-carboxylate | cytosol | - | - | -
rxn00931_c0: L-Proline:NADP+ 5-oxidoreductase | NADP + L-Proline <-> 1-Pyrroline-5-carboxylate + NADPH + 2 H+ | cytosol | 1.5.1.2 | MCX4275218.1 | -
rxn00929_c0: L-Proline:NAD+ 5-oxidoreductase | NAD + L-Proline <-> NADH + 2 H+ + 1-Pyrroline-5-carboxylate | cytosol | 1.5.1.2 | MCX4275218.1 | -
rxn00467_c0: L-Ornithine:2-oxo-acid aminotransferase | L-Glutamate + L-Glutamate5-semialdehyde -> 2-Oxoglutarate + Ornithine | cytosol | 2.6.1.13 | - | -
rxn00470_c0: L-ornithine carboxy-lyase (putrescine-forming) | Ornithine + H+ -> CO2 + Putrescine | cytosol | 4.1.1.17 | - | -
rxn15947_c0: carboxyspermidine:NADP+ oxidoreductase | NADPH + H+ + Putrescine + L-Aspartate4-semialdehyde -> H2O + NADP + (2S)-2-amino-5-[(3-aminopropyl)amino]pentanoate | cytosol | 1.5.1.-, 1.5.1.43 | - | -
rxn15949_c0: carboxyspermidine carboxy-lyase (spermidine-forming) | (2S)-2-amino-5-[(3-aminopropyl)amino]pentanoate + H+ -> CO2 + Spermidine | cytosol | 4.1.1.-, 4.1.1.96 | - | -
rxn00405_c0: L-arginine carboxy-lyase (agmatine-forming) | L-Arginine + H+ -> Agmatine + CO2 | cytosol | 4.1.1.19 | MCX4275056.1 | -
rxn00858_c0: Agmatine amidinohydrolase | H2O + Agmatine -> Urea + Putrescine | cytosol | 3.5.3.11 | MCX4275177.1 | -
rxn01459_c0: 4-Aminobutyraldehyde:NAD+ oxidoreductase | 4-Aminobutanal + H2O + NADP -> GABA + NADPH + 2 H+ | cytosol | 1.2.1.3 | MCX4274520.1 | -
rxn01851_c0: 4-aminobutanal:NAD+ 1-oxidoreductase | H2O + NAD + 4-Aminobutanal -> NADH + 2 H+ + GABA | cytosol | 1.2.1.-, 1.2.1.19, 1.2.1.3 | MCX4274520.1 | -